Tryptophan metabolism in Serratia liquefaciens
Subsystem of Serratia_liquefaciens_S38_bc38_testmultiplegenomes (TheMEMOLab/SalmonMicrobialGenomeAtlas_SMGA), a genome-scale metabolic model of Serratia liquefaciens. It holds 8 reactions and 6 genes.
The model file names no subsystems; reactions are grouped by the subsystem or pathway that their identifiers have in BiGG, VMH, KEGG or MetaCyc, so a group may be only a fragment of its pathway.

reaction | equation | compartment | EC | gene rule | PMID
R_rxn00478: L tryptophan oxygen 2 3 oxidoreductase decyclizing | O2 + L-Tryptophan → L Formylkynurenine | cytosol | 1.13.11.11, 1.13.11.52 | Serratia_liquefaciens_S38_bc38__testmultiplegenomes.RAST.CDS.4954 | -
R_rxn00484: L Tryptophan decarboxy lyase | H+ + L-Tryptophan → CO2 + Tryptamine cytosol | cytosol | 4.1.1.105, 4.1.1.28 | Serratia_liquefaciens_S38_bc38__testmultiplegenomes.RAST.CDS.4926 | -
R_rxn01450: 3 indol 3 ylpyruvate carboxy lyase 2 indol 3 ylacetaldehyde forming | H+ + Indolepyruvate → CO2 + Indole 3 acetaldehyde | cytosol | 4.1.1.43, 4.1.1.74 | Serratia_liquefaciens_S38_bc38__testmultiplegenomes.RAST.CDS.2095 | -
R_rxn01927: 3 Hydroxyanthranilate oxygen 3 4 oxidoreductase decyclizing | O2 + 3 Hydroxyanthranilate → H+ + 2 Amino 3 carboxymuconate semialdehyde | cytosol | 1.13.11.6 | Serratia_liquefaciens_S38_bc38__testmultiplegenomes.RAST.CDS.1871 | -
R_rxn02989: R04293 | 2 Amino 3 carboxymuconate semialdehyde → H2O + Quinolinate | cytosol | - | unknown gene | -
R_rxn01948: 5 Hydroxy L tryptophan decarboxy lyase | H+ + 5-Hydroxy-L-tryptophan → CO2 + Serotonin | cytosol | 4.1.1.28 | Serratia_liquefaciens_S38_bc38__testmultiplegenomes.RAST.CDS.4926 | -
R_rxn02222: Indole 3 acetamide amidohydrolase | H2O + ind3acam → Ammonium + Indole 3 acetate | cytosol | 3.5.1.4 | Serratia_liquefaciens_S38_bc38__testmultiplegenomes.RAST.CDS.929 or Serratia_liquefaciens_S38_bc38__testmultiplegenomes.RAST.CDS.2147 | -
R_rxn03360: 5 Hydroxykynurenamine decarboxy lyase | CO2 + 5-Hydroxykynurenamine ⇌ H+ + 5-Hydroxykynurenine | cytosol | 4.1.1.28 | Serratia_liquefaciens_S38_bc38__testmultiplegenomes.RAST.CDS.4926 | -

Genes: Serratia_liquefaciens_S38_bc38__testmultiplegenomes.RAST.CDS.4954, Serratia_liquefaciens_S38_bc38__testmultiplegenomes.RAST.CDS.4926, Serratia_liquefaciens_S38_bc38__testmultiplegenomes.RAST.CDS.2095, Serratia_liquefaciens_S38_bc38__testmultiplegenomes.RAST.CDS.1871, Serratia_liquefaciens_S38_bc38__testmultiplegenomes.RAST.CDS.929, Serratia_liquefaciens_S38_bc38__testmultiplegenomes.RAST.CDS.2147